Lactobacillus animalis strain P38 (Tjmoutinho/Lactobacillus): Glycolysis / Gluconeogenesis
Organism: Ligilactobacillus animalis
22 reactions and 31 genes.
The model file names no subsystems; reactions are grouped by the subsystem or pathway that their identifiers have in BiGG, VMH, KEGG or MetaCyc, so a group may be only a fragment of its pathway.

1. ATP:oxaloacetate carboxy-lyase (transphosphorylating;phosphoenolpyruvate-forming), EC 4.1.1.49
   ATP + Oxaloacetate => ADP + CO2 + Phosphoenolpyruvate  (cytosol)
   Genes: 1605_._14_._peg_._639

2. ITP:oxaloacetate carboxy-lyase (adding ITP; phosphoenolpyruvate-forming), EC 4.1.1.32
   Oxaloacetate + ITP <=> CO2 + Phosphoenolpyruvate + IDP  (cytosol)
   Genes: 1605_._14_._peg_._912

3. ATP:pyruvate 2-O-phosphotransferase, EC 2.7.1.40
   ATP + Pyruvate <=> ADP + Phosphoenolpyruvate + H+  (cytosol)
   Genes: 1605_._14_._peg_._1192

4. 2-phospho-D-glycerate hydro-lyase (phosphoenolpyruvate-forming), EC 4.2.1.11
   2-Phospho-D-glycerate <=> H2O + Phosphoenolpyruvate  (cytosol)
   Genes: 1605_._14_._peg_._1390

5. Salicin 6-phosphate glucohydrolase, EC 3.2.1.86
   H2O + Salicin-6P => beta-D-Glucose 6-phosphate + Saligenin  (cytosol)
   Genes: (1605_._14_._peg_._139 or 1605_._14_._peg_._1449 or 1605_._14_._peg_._1631 or 1605_._14_._peg_._1851) or (1605_._14_._peg_._139 or 1605_._14_._peg_._1449 or 1605_._14_._peg_._1631 or 1605_._14_._peg_._1851)

6. beta-D-Glucose 6-phosphate ketol-isomerase, EC 5.3.1.9
   beta-D-Glucose 6-phosphate <=> D-fructose-6-phosphate  (cytosol)
   Genes: 1605_._14_._peg_._603

7. ATP:beta-D-glucose 6-phosphotransferase, EC 2.7.1.1, 2.7.1.2
   ATP + beta-D-Glucose <=> ADP + H+ + beta-D-Glucose 6-phosphate  (cytosol)
   Genes: 1605_._14_._peg_._896

8. alpha-D-Glucose 6-phosphate ketol-isomerase, EC 5.1.3.15, 5.3.1.9
   D-glucose-6-phosphate <=> beta-D-Glucose 6-phosphate  (cytosol)
   Genes: 1605_._14_._peg_._603

9. D-Glyceraldehyde-3-phosphate:NAD+ oxidoreductase(phosphorylating), EC 1.2.1.12, 1.2.1.59
   NAD + Phosphate + Glyceraldehyde3-phosphate <=> NADH + H+ + 1,3-Bisphospho-D-glycerate  (cytosol)
   Genes: 1605_._14_._peg_._1393

10. ATP:3-phospho-D-glycerate 1-phosphotransferase, EC 2.7.2.3
   ATP + 3-Phosphoglycerate <=> ADP + 1,3-Bisphospho-D-glycerate  (cytosol)
   Genes: 1605_._14_._peg_._1392

11. 3-phospho-D-glycerate 1,2-phosphomutase, EC 5.4.2.1, 5.4.2.4
   H+ + 1,3-Bisphospho-D-glycerate <=> DPG  (cytosol)
   Genes: 1605_._14_._peg_._1408

12. GTP:oxaloacetate carboxy-lyase (adding GTP;phosphoenolpyruvate-forming), EC 4.1.1.32
   Oxaloacetate + GTP => CO2 + GDP + Phosphoenolpyruvate  (cytosol)
   Genes: 1605_._14_._peg_._912

13. (S)-Lactate:NAD+ oxidoreductase, EC 1.1.1.27
   NAD + L-Lactate <=> NADH + Pyruvate + H+  (cytosol)
   Genes: (1605_._14_._peg_._1657 or 1605_._14_._peg_._669) or (1605_._14_._peg_._1657 or 1605_._14_._peg_._669)

14. pyruvate:thiamin diphosphate acetaldehydetransferase (decarboxylating), EC 1.2.4.1, 2.2.1.6, 4.1.1.1
   Pyruvate + TPP + H+ => CO2 + 2-Hydroxyethyl-ThPP  (cytosol)
   Genes: 1605_._14_._peg_._1110 or (1605_._14_._peg_._1745 and 1605_._14_._peg_._1746)

15. 2-(alpha-Hydroxyethyl)thiamine diphosphate:lipoamide, EC 1.2.4.1
   Lipoamide + 2-Hydroxyethyl-ThPP <=> TPP + S-Acetyldihydrolipoamide  (cytosol)
   Genes: 1605_._14_._peg_._1745 and 1605_._14_._peg_._1746

16. acetyl-CoA:enzyme N6-(dihydrolipoyl)lysine S-acetyltransferase, EC 2.3.1.12
   Acetyl-CoA + Dihydrolipoamide <=> CoA + S-Acetyldihydrolipoamide  (cytosol)
   Genes: 1605_._14_._peg_._1747

17. D-glyceraldehyde-3-phosphate aldose-ketose-isomerase, EC 5.3.1.1
   Glyceraldehyde3-phosphate <=> Glycerone-phosphate  (cytosol)
   Genes: 1605_._14_._peg_._1391

18. Arbutin 6-phosphate glucohydrolase, EC 3.2.1.86
   H2O + Arbutin-6P => Quinol + beta-D-Glucose 6-phosphate  (cytosol)
   Genes: (1605_._14_._peg_._139 or 1605_._14_._peg_._1449 or 1605_._14_._peg_._1631 or 1605_._14_._peg_._1851) or (1605_._14_._peg_._139 or 1605_._14_._peg_._1449 or 1605_._14_._peg_._1631 or 1605_._14_._peg_._1851)

19. 2-Phospho-D-glycerate 2,3-phosphomutase, EC 5.4.2.1, 5.4.2.11, 5.4.2.12
   2-Phospho-D-glycerate <=> 3-Phosphoglycerate  (cytosol)
   Genes: 1605_._14_._peg_._1687 or 1605_._14_._peg_._245 or 1605_._14_._peg_._259 or 1605_._14_._peg_._271 or 1605_._14_._peg_._715

20. Ethanol:NAD+ oxidoreductase, EC 1.1.1.1, 1.1.1.71
   NAD + Ethanol <=> NADH + H+ + Acetaldehyde  (cytosol)
   Genes: (1605_._14_._peg_._1529 or 1605_._14_._peg_._1588 or 1605_._14_._peg_._1615 or 1605_._14_._peg_._239) or (1605_._14_._peg_._1529 or 1605_._14_._peg_._1588 or 1605_._14_._peg_._1615 or 1605_._14_._peg_._239)

21. alpha-D-Glucose 1-phosphate 1,6-phosphomutase, EC 5.4.2.2, 5.4.2.5
   Glucose-1-phosphate <=> D-glucose-6-phosphate  (cytosol)
   Genes: 1605_._14_._peg_._1788

22. D-glucose 1-epimerase, EC 5.1.3.3
   D-Glucose <=> beta-D-Glucose  (cytosol)
   Genes: 1605_._14_._peg_._262

Genes: 1605_._14_._peg_._639, 1605_._14_._peg_._1745, 1605_._14_._peg_._1746, 1605_._14_._peg_._912, 1605_._14_._peg_._1192, 1605_._14_._peg_._139, 1605_._14_._peg_._1449, 1605_._14_._peg_._1631, 1605_._14_._peg_._1851, 1605_._14_._peg_._1393, 1605_._14_._peg_._603, 1605_._14_._peg_._1657, 1605_._14_._peg_._669, 1605_._14_._peg_._1391, 1605_._14_._peg_._1747, 1605_._14_._peg_._896, 1605_._14_._peg_._1392, 1605_._14_._peg_._1687, 1605_._14_._peg_._245, 1605_._14_._peg_._259, 1605_._14_._peg_._271, 1605_._14_._peg_._715, 1605_._14_._peg_._1529, 1605_._14_._peg_._1588, 1605_._14_._peg_._1615, 1605_._14_._peg_._239, 1605_._14_._peg_._1110, 1605_._14_._peg_._1390, 1605_._14_._peg_._1408, 1605_._14_._peg_._1788, 1605_._14_._peg_._262